Bacteroides_carvme_gapfilled_arul (Aruldoss-Immanuel/Community_model): Stickland Reaction
Organism: an organism or community that the file does not name
5 reactions and 3 genes.
The model file names no subsystems; reactions are grouped by the subsystem or pathway that their identifiers have in BiGG, VMH, KEGG or MetaCyc, so a group may be only a fragment of its pathway.

1. D-alanine transaminase (ALATA_D), EC 2.6.1.21
   2-Oxoglutarate + D-Alanine <=> D-Glutamate + Pyruvate  (cytosol)
   Genes: QMW85704_1

2. OIVD2E
   (S)-3-Methyl-2-oxopentanoate + Coenzyme A + 4 H+ + Nicotinamide adenine dinucleotide => CO2 + 2-methylbutanoyl-CoA + Nicotinamide adenine dinucleotide - reduced  (cytosol)

3. VOR2bE
   3-Methyl-2-oxobutanoate + Coenzyme A + Oxidized ferredoxin => CO2 + Reduced ferredoxin + H+ + Isobutyryl-CoA  (cytosol)
   Genes: QMW87387_1

4. PIBT
   Isobutyryl-CoA + Phosphate => Coenzyme A + Isobutanoylphosphate  (cytosol)
   Genes: QMW84996_1

5. SR3
   ADP + H+ + Isobutanoylphosphate => ATP + Isobutyric acid  (cytosol)

Genes: QMW85704_1, QMW84996_1, QMW87387_1